AGORA 1.03 Bifidobacterium adolescentis ATCC 15703: Cell wall biosynthesis
Organism: Bifidobacterium adolescentis ATCC 15703
31 reactions and 19 genes.

1. glucosamine-1-phosphate N-acetyltransferase (G1PACT), EC 2.3.1.157, 2.3.1.4
   Acetyl-CoA + D-Glucosamine 1-phosphate => N-Acetyl-D-glucosamine 1-phosphate + Coenzyme A + proton  (cytosol)
   Genes: 367928.17.peg.937

2. glutamine synthetase (uaaAgld) (GLNSP1), EC 6.3.1.2
   ATP + Ammonium + Undecaprenyl-diphospho-N-acetylmuramoyl-(N-acetylglucosamine)-L-alanyl-D-glutamyl-L-lysyl-D-alanyl-D-alanine => ADP + proton + hydrogenphosphate + Undecaprenyl-diphospho-N-acetylmuramoyl-(N-acetylglucosamine)-L-alanyl-D-glutaminyl-L-lysyl-D-alanyl-D-alanine  (cytosol)
   Genes: 367928.17.peg.1018 or 367928.17.peg.1210

3. phosphoglucosamine mutase (PGAMT), EC 5.4.2.10
   D-Glucosamine 1-phosphate <=> D-Glucosamine 6-phosphate  (cytosol)
   Genes: 367928.6.peg.1371

4. DTDP-4-Dehydrorhamnose 3, 5-Epimerase (TDPDRE), EC 5.1.3.13
   dTDP-4-dehydro-6-deoxy-alpha-D-glucose(2-) => dTDP-4-dehydro-6-deoxy-L-mannose(2-)  (cytosol)
   Genes: 367928.17.peg.1615

5. myristoyl-lipoteichoic acid synthesis (n=24), linked, N-acetylglucosamine substituted (TECA5S140)
   Myristoyllipoteichoic acid (n=24), linked, unsubstituted + 24 UDP-N-acetyl-alpha-D-glucosamine(2-) <=> 24 proton + Myristoyllipoteichoic acid (n=24), linked, N-acetyl-D-glucosamine + 24 UDP  (cytosol)
   Genes: 367928.17.peg.481

6. palmitoyl-lipoteichoic acid synthesis (n=24), linked, N-acetylglucosamine substituted (TECA5S160)
   Palmitoyllipoteichoic acid (n=24), linked, unsubstituted + 24 UDP-N-acetyl-alpha-D-glucosamine(2-) <=> 24 proton + Palmitoyllipoteichoic acid (n=24), linked, N-acetyl-D-glucosamine + 24 UDP  (cytosol)
   Genes: 367928.17.peg.481

7. stearoyl-lipoteichoic acid synthesis (n=24), linked, N-acetylglucosamine substituted (TECA5S180)
   Stearoyllipoteichoic acid (n=24), linked, unsubstituted + 24 UDP-N-acetyl-alpha-D-glucosamine(2-) <=> 24 proton + Stearoyllipoteichoic acid (n=24), linked, N-acetyl-D-glucosamine + 24 UDP  (cytosol)
   Genes: 367928.17.peg.481

8. anteisopentadecanoyl-lipoteichoic acid synthesis (n=24), linked, N-acetylglucosamine substituted (TECA5SAI15)
   Anteisopentadecanoyllipoteichoic acid (n=24), linked, unsubstituted + 24 UDP-N-acetyl-alpha-D-glucosamine(2-) <=> Anteisopentadecanoyllipoteichoic acid (n=24), linked, N-acetyl-D-glucosamine + 24 proton + 24 UDP  (cytosol)
   Genes: 367928.17.peg.481

9. anteisoheptadecanoyl-lipoteichoic acid synthesis (n=24), linked, N-acetylglucosamine substituted (TECA5SAI17)
   Anteisoheptadecanoyllipoteichoic acid (n=24), linked, unsubstituted + 24 UDP-N-acetyl-alpha-D-glucosamine(2-) <=> Anteisoheptadecanoyllipoteichoic acid (n=24), linked, N-acetyl-D-glucosamine + 24 proton + 24 UDP  (cytosol)
   Genes: 367928.17.peg.481

10. isotetradecanoyl-lipoteichoic acid synthesis (n=24), linked, N-acetylglucosamine substituted (TECA5SI14)
   Isotetradecanoyllipoteichoic acid (n=24), linked, unsubstituted + 24 UDP-N-acetyl-alpha-D-glucosamine(2-) <=> 24 proton + Isotetradecanoyllipoteichoic acid (n=24), linked, N-acetyl-D-glucosamine + 24 UDP  (cytosol)
   Genes: 367928.17.peg.481

11. isopentadecanoyl-lipoteichoic acid synthesis (n=24), linked, N-acetylglucosamine substituted (TECA5SI15)
   Isopentadecanoyllipoteichoic acid (n=24), linked, unsubstituted + 24 UDP-N-acetyl-alpha-D-glucosamine(2-) <=> 24 proton + Isopentadecanoyllipoteichoic acid (n=24), linked, N-acetyl-D-glucosamine + 24 UDP  (cytosol)
   Genes: 367928.17.peg.481

12. isohexadecanoyl-lipoteichoic acid synthesis (n=24), linked, N-acetylglucosamine substituted (TECA5SI16)
   Isohexadecanoyllipoteichoic acid (n=24), linked, unsubstituted + 24 UDP-N-acetyl-alpha-D-glucosamine(2-) <=> 24 proton + Isohexadecanoyllipoteichoic acid (n=24), linked, N-acetyl-D-glucosamine + 24 UDP  (cytosol)
   Genes: 367928.17.peg.481

13. isoheptadecanoyl-lipoteichoic acid synthesis (n=24), linked, N-acetylglucosamine substituted (TECA5SI17)
   Isoheptadecanoyllipoteichoic acid (n=24), linked, unsubstituted + 24 UDP-N-acetyl-alpha-D-glucosamine(2-) <=> 24 proton + Isoheptadecanoyllipoteichoic acid (n=24), linked, N-acetyl-D-glucosamine + 24 UDP  (cytosol)
   Genes: 367928.17.peg.481

14. Teichoic acid D-alanine substituted export (TECAAE)
   Peptidoglycan polymer (n-1 subunits) + Prenol-45n teichoic acid-alanine substituted <=> glycerol teichoic acid (n=45), linked, D-ala substituted + Undecaprenyl phosphate  (cytosol)
   Genes: 367928.17.peg.1605 or 367928.17.peg.1125

15. UDP-N-acetylglucosamine:undecaprenylphosphate N-acetylglucosamine -1-phosphate transferase (ACGAMT)
   UDP-N-acetyl-alpha-D-glucosamine(2-) + Undecaprenyl phosphate => UMP + Undecaprenyl diphospho N-acetyl-glucosamine  (cytosol)
   Genes: 367928.17.peg.481

16. phospho-N-acetylmuramoyl-pentapeptide-transferase (gamma-glutamate) (PAPPT2), EC 2.7.8.13
   UDP-N-acetylmuramoyl-L-alanyl-gamma-D-glutamyl-L-lysyl-D-alanyl-D-alanine + Undecaprenyl phosphate => Undecaprenyl-diphospho-N-acetylmuramoyl-L-alanyl-gamma-D-glutamyl-L-lysyl-D-alanyl-D-alanine + UMP  (cytosol)
   Genes: 367928.17.peg.1190

17. UDP-N-acetylglucosamine-N-acetylmuramyl-(pentapeptide)pyrophosphoryl-undecaprenol N-acetylglucosamine transferase (UAGPT2), EC 2.4.1.227
   Undecaprenyl-diphospho-N-acetylmuramoyl-L-alanyl-gamma-D-glutamyl-L-lysyl-D-alanyl-D-alanine + UDP-N-acetyl-alpha-D-glucosamine(2-) => proton + Undecaprenyl-diphospho-N-acetylmuramoyl-(N-acetylglucosamine)-L-alanyl-gamma-D-glutamyl-L-lysyl-D-alanyl-D-alanine + UDP  (cytosol)
   Genes: 367928.17.peg.1187

18. glutamine synthetase (uaaGgla) (GLNSP2), EC 6.3.1.2, 6.3.5.-
   ATP + Ammonium + Undecaprenyl-diphospho-N-acetylmuramoyl-(N-acetylglucosamine)-L-alanyl-gamma-D-glutamyl-L-lysyl-D-alanyl-D-alanine => ADP + proton + hydrogenphosphate + Undecaprenyl-diphospho-N-acetylmuramoyl-(N-acetylglucosamine)-L-alanyl-D-isoglutaminyl-L-lysyl-D-alanyl-D-alanine  (cytosol)
   Genes: 367928.17.peg.1018 or 367928.17.peg.1210

19. phospho-N-acetylmuramoyl-pentapeptide-transferase (meso-2,6-diaminopimelate) (PAPPT3), EC 2.7.8.13
   Undecaprenyl phosphate + UDP-N-acetylmuramoyl-L-alanyl-D-glutamyl-meso-2,6-diaminopimeloyl-D-alanyl-D-alanine => Undecaprenyl-diphospho-N-acetylmuramoyl-L-alanyl-D-glutamyl-meso-2,6-diaminopimeloyl-D-alanyl-D-alanine + UMP  (cytosol)
   Genes: 367928.17.peg.1190

20. UDP-N-acetylglucosamine-N-acetylmuramyl-(pentapeptide)pyrophosphoryl-undecaprenol N-acetylglucosamine transferase (UAGPT3), EC 2.4.1.227
   UDP-N-acetyl-alpha-D-glucosamine(2-) + Undecaprenyl-diphospho-N-acetylmuramoyl-L-alanyl-D-glutamyl-meso-2,6-diaminopimeloyl-D-alanyl-D-alanine => proton + Undecaprenyl-diphospho-N-acetylmuramoyl-(N-acetylglucosamine)-L-ala-D-glu-meso-2,6-diaminopimeloyl-D-ala-D-ala + UDP  (cytosol)
   Genes: 367928.17.peg.1187

21. glutamine synthetase (uaagmda) (GLNSP3), EC 6.3.1.2
   ATP + Ammonium + Undecaprenyl-diphospho-N-acetylmuramoyl-(N-acetylglucosamine)-L-ala-D-glu-meso-2,6-diaminopimeloyl-D-ala-D-ala => ADP + proton + hydrogenphosphate + Undecaprenyl-diphospho-N-acetylmuramoyl-(N-acetylglucosamine)-L-alanyl-D-glutaminyl-meso-2,6-diaminopimeloyl-D-alanyl-D-alanine  (cytosol)
   Genes: 367928.17.peg.1018 or 367928.17.peg.1210

22. Peptidoglycan subunit synthesis (PEPGLY)
   Peptidoglycan polymer (n-1 subunits) + proton + Undecaprenyl-diphospho-N-acetylmuramoyl-(N-acetylglucosamine)-L-ala-D-glu-meso-2,6-diaminopimeloyl-D-ala-D-ala => Peptidoglycan polymer (n subunits) + carbon dioxide + Undecaprenyl diphosphate  (cytosol)
   Genes: 367928.17.peg.171 or 367928.17.peg.1440

23. undecaprenyl-diphosphatase (UDCPDP)
   Water + Undecaprenyl diphosphate => proton + hydrogenphosphate + Undecaprenyl phosphate  (cytosol)
   Genes: 367928.17.peg.887

24. Teichoic acid glucose substituted export (TECAGE)
   Peptidoglycan polymer (n-1 subunits) + Prenol-45n teichoic acid-glucose substituted <=> glycerol teichoic acid (n=45), linked, glucose substituted + Undecaprenyl phosphate  (cytosol)
   Genes: 367928.17.peg.1605 or 367928.17.peg.1125

25. Teichoic acid unsubstituted export (TECAUE)
   Peptidoglycan polymer (n-1 subunits) + Prenol-45n teichoic acid <=> glycerol teichoic acid (n=45), linked, unsubstituted + Undecaprenyl phosphate  (cytosol)
   Genes: 367928.17.peg.1605 or 367928.17.peg.1125

26. UDP-N-acetylenolpyruvoylglucosamine reductase (UAPGR), EC 1.3.1.98
   proton + Nicotinamide adenine dinucleotide phosphate - reduced + UDP-N-acetyl-3-O-(1-carboxyvinyl)-D-glucosamine => Nicotinamide adenine dinucleotide phosphate + UDP-N-acetylmuramate  (cytosol)
   Genes: 367928.17.peg.319 or 367928.17.peg.1489

27. UDP-N-acetylmuramoyl-L-alanine synthetase (UAMAS), EC 6.3.2.8
   L-alanine + ATP + UDP-N-acetylmuramate => ADP + proton + hydrogenphosphate + UDP-N-acetylmuramoyl-L-alanine  (cytosol)
   Genes: 367928.17.peg.1186

28. UDP-N-acetylmuramoyl-L-alanyl-D-glutamate synthetase (UAMAGS), EC 6.3.2.9
   ATP + D-Glutamate + UDP-N-acetylmuramoyl-L-alanine => ADP + proton + hydrogenphosphate + UDP-N-acetylmuramoyl-L-alanyl-D-glutamate  (cytosol)
   Genes: 367928.17.peg.1189

29. UDP-N-acetylmuramoyl-L-alanyl-D-glutamyl-meso-2,6-diaminopimelate synthetase (UAAGDS), EC 6.3.2.13
   meso-2,6-Diaminoheptanedioate + ATP + UDP-N-acetylmuramoyl-L-alanyl-D-glutamate => ADP + proton + hydrogenphosphate + UDP-N-acetylmuramoyl-L-alanyl-D-gamma-glutamyl-meso-2,6-diaminopimelate  (cytosol)
   Genes: 367928.17.peg.1192

30. UDP-N-acetylmuramoyl-L-alanyl-D-glutamyl-meso-2,6-diaminopimeloyl-D-alanyl-D-alanine synthetase (UGMDDS), EC 6.3.2.10
   D-Alanyl-D-alanine + ATP + UDP-N-acetylmuramoyl-L-alanyl-D-gamma-glutamyl-meso-2,6-diaminopimelate => ADP + proton + hydrogenphosphate + UDP-N-acetylmuramoyl-L-alanyl-D-glutamyl-meso-2,6-diaminopimeloyl-D-alanyl-D-alanine  (cytosol)
   Genes: 367928.17.peg.1191

31. Undecaprenyl diphosphate synthase (UDCPDPS), EC 2.5.1, 2.5.1.31, 2.5.1.
   Farnesyl diphosphate + 8 Isopentenyl diphosphate => 8 Diphosphate + Undecaprenyl diphosphate  (cytosol)

Genes: 367928.17.peg.481, 367928.17.peg.937, 367928.17.peg.1018, 367928.17.peg.1210, 367928.17.peg.1190, 367928.17.peg.171, 367928.17.peg.1440, 367928.6.peg.1371, 367928.17.peg.1615, 367928.17.peg.1605, 367928.17.peg.1125, 367928.17.peg.1192, 367928.17.peg.1187, 367928.17.peg.1189, 367928.17.peg.1186, 367928.17.peg.319, 367928.17.peg.1489, 367928.17.peg.887, 367928.17.peg.1191